One subsystem of ecoli_k12-draft (kshitijtandon/fisabio-gapseq-workshop), a genome-scale metabolic model of an organism or community that the file does not name: 13 reactions and 9 genes.

1. ATP:NAD+ 2'-phosphotransferase, EC 2.7.1.23
   ATP + NAD → H+ + ADP + NADP  (cytosol)
   Genes: NP_417105.1

2. Glycerone phosphate phosphohydrolase (alkaline optimum), EC 3.1.3.2
   H2O + Glycerone-phosphate → Phosphate + Glycerone  (cytosol)
   Genes: NP_414917.2 or NP_415500.1 or NP_415522.1 or NP_416280.1 or NP_417224.1 or NP_418479.1

3. thiamin monophosphate phosphohydrolase, EC 3.1.3.2
   H2O + Thiamine phosphate → Phosphate + Thiamin  (cytosol)
   Genes: NP_414917.2 or NP_415500.1 or NP_415522.1 or NP_416280.1 or NP_417224.1 or NP_418479.1

4. 4-Nitrophenyl phosphate phosphohydrolase, EC 3.1.3.2
   H2O + 4-Nitrophenyl phosphate → Phosphate + PNP  (cytosol)
   Genes: NP_414917.2 or NP_415500.1 or NP_415522.1 or NP_416280.1 or NP_417224.1 or NP_418479.1

5. 2-Amino-4-hydroxy-6-(erythro-1,2,3-trihydroxypropyl) dihydropteridine triphosphate phosphohydrolase (alkaline optimum), EC 3.1.3.2, 3.1.3.1
   3 H2O + 7,8-Dihydroneopterin 3'-triphosphate → 3 Phosphate + 2 H+ + Dihydroneopterin  (cytosol)
   Genes: NP_414917.2 or NP_415500.1 or NP_415522.1 or NP_416280.1 or NP_417224.1 or NP_418479.1

6. NAD(P) transhydrogenase (periplasm), EC 7.1.1.1, 1.6.1.5
   NADH [cytosol] + NADP [cytosol] + 2 H+ [extracellular space] → 2 H+ [cytosol] + NAD [cytosol] + NADPH [cytosol]
   Genes: NP_416119.1 and NP_416120.1

7. NAD kinase (GTP), EC 2.7.1.23
   NAD + GTP → H+ + NADP + GDP  (cytosol)
   Genes: NP_417105.1

8. NAD kinase (dATP), EC 2.7.1.23
   NAD + dATP → H+ + NADP + dADP  (cytosol)
   Genes: NP_417105.1

9. NAD kinase (dGTP), EC 2.7.1.23
   NAD + dGTP → H+ + NADP + dGDP  (cytosol)
   Genes: NP_417105.1

10. NAD kinase (dCTP), EC 2.7.1.23
   NAD + dCTP → H+ + NADP + dCDP  (cytosol)
   Genes: NP_417105.1

11. NAD kinase (dTTP), EC 2.7.1.23
   NAD + TTP → H+ + NADP + dTDP  (cytosol)
   Genes: NP_417105.1

12. alkaline phosphatase, EC 3.1.3.2, 3.1.3.1
   H2O + ethylphosphate → Phosphate + Ethanol  (cytosol)
   Genes: NP_414917.2 or NP_415500.1 or NP_415522.1 or NP_416280.1 or NP_417224.1 or NP_418479.1

13. TRANS-RXN0-277.cp, EC 7.1.1.1, 1.6.1.5
   NADH [cytosol] + NADP [cytosol] + H+ [extracellular space] → H+ [cytosol] + NAD [cytosol] + NADPH [cytosol]
   Genes: NP_416119.1 and NP_416120.1

Genes: NP_417105.1, NP_414917.2, NP_415500.1, NP_415522.1, NP_416280.1, NP_417224.1, NP_418479.1, NP_416119.1, NP_416120.1

Subsystem: NAD phosphorylation and dephosphorylation